# Biosynthesis of amino acids - Entamoeba dispar
KEGG pathway edi01230
Organism: Entamoeba dispar (Eukaryotes > Protists > Amoebozoa > Entamoeba)
Genes are placed on KEGG's reference pathway by orthology. The organism may not use every step.
Class: Pathway map

This map presents a modular architecture of the biosynthesis pathways of twenty amino acids, which may be viewed as consisting of the core part and its extensions. The core part is the KEGG module for conversion of three-carbon compounds from glyceraldehyde-3P to pyruvate, together with the pathways around serine and glycine. This KEGG module is the most conserved one in the KEGG MODULE database and is found in almost all the completely sequenced genomes. The extensions are the pathways containing the reaction modules RM001, RM033, RM032, and RM002 for biosynthesis of branched-chain amino acids (left) and basic amino acids (bottom), and the pathways for biosynthesis of histidine and aromatic amino acids (top right). It is interesting to note that the so-called essential amino acids that cannot be synthesized in human and other organisms generally appear in these extensions. Furthermore, the bottom extension of basic amino acids appears to be most divergent containing multiple pathways for lysine biosynthesis and multiple gene sets for arginine biosynthesis.

[Glycolysis, core module involving three-carbon compounds (module M00002, complete in this genome)]
1. Glycerone phosphate <=> D-Glyceraldehyde 3-phosphate. D-Glyceraldehyde 3-phosphate <=> Glycerone phosphate (R01015, EC 5.3.1.1). Catalysed by triosephosphate isomerase (TIM): EDI_035230.
2. D-Glyceraldehyde 3-phosphate <=> 3-Phospho-D-glyceroyl phosphate. D-Glyceraldehyde 3-phosphate + Orthophosphate + NAD+ <=> 3-Phospho-D-glyceroyl phosphate + NADH + H+ (R01061, EC 1.2.1.12). Catalysed by glyceraldehyde 3-phosphate dehydrogenase (phosphorylating): EDI_016580, EDI_031900, EDI_060430.
3. 3-Phospho-D-glyceroyl phosphate <=> 3-Phospho-D-glycerate. ATP + 3-Phospho-D-glycerate <=> ADP + 3-Phospho-D-glyceroyl phosphate (R01512, EC 2.7.2.3). Catalysed by phosphoglycerate kinase: EDI_158700.
4. 3-Phospho-D-glycerate <=> 2-Phospho-D-glycerate. 2-Phospho-D-glycerate <=> 3-Phospho-D-glycerate (R01518, EC 5.4.2.12). Catalysed by 2,3-bisphosphoglycerate-independent phosphoglycerate mutase: EDI_101620.
5. 2-Phospho-D-glycerate <=> Phosphoenolpyruvate. 2-Phospho-D-glycerate <=> Phosphoenolpyruvate + H2O (R00658, EC 4.2.1.11). Catalysed by enolase 1/2/3: EDI_011730.
6. Phosphoenolpyruvate => Pyruvate. ATP + Pyruvate <=> ADP + Phosphoenolpyruvate (R00200, EC 2.7.1.40). Catalysed by pyruvate kinase: EDI_143760.

[Cysteine biosynthesis, serine => cysteine (module M00021, complete in this genome)]
1. L-Serine => O-Acetyl-L-serine. L-Serine + Acetyl-CoA <=> O-Acetyl-L-serine + CoA (R00586, EC 2.3.1.30). Catalysed by serine O-acetyltransferase: EDI_200910, EDI_237970.
2. O-Acetyl-L-serine + Hydrogen sulfide => L-Cysteine. O-Acetyl-L-serine + Hydrogen sulfide <=> L-Cysteine + Acetate (R00897, EC 2.5.1.47). Catalysed by cysteine synthase: EDI_033260, EDI_052090, EDI_342060.

[Pentose phosphate pathway, non-oxidative phase, fructose-6P => ribose-5P (module M00007, partly present)]
1. D-Fructose 6-phosphate + D-Glyceraldehyde 3-phosphate <=> D-Erythrose 4-phosphate + D-Xylulose 5-phosphate (R01067, EC 2.2.1.1). Catalysed by transketolase: EDI_044200, EDI_226280, EDI_242070.
2. D-Erythrose 4-phosphate + D-Fructose 6-phosphate <=> Sedoheptulose 7-phosphate + D-Glyceraldehyde 3-phosphate. Reaction R08575. No gene is listed for this step.
3. Sedoheptulose 7-phosphate + D-Glyceraldehyde 3-phosphate <=> D-Ribose 5-phosphate + D-Xylulose 5-phosphate (R01641, EC 2.2.1.1). Catalysed by transketolase: EDI_044200, EDI_226280, EDI_242070.
4. D-Xylulose 5-phosphate <=> D-Ribulose 5-phosphate. D-Ribulose 5-phosphate <=> D-Xylulose 5-phosphate (R01529, EC 5.1.3.1). Catalysed by ribulose-phosphate 3-epimerase: EDI_276270.
5. D-Ribulose 5-phosphate <=> D-Ribose 5-phosphate. D-Ribose 5-phosphate <=> D-Ribulose 5-phosphate (R01056, EC 5.3.1.6). Catalysed by ribose 5-phosphate isomerase B: EDI_254370.

[Serine biosynthesis, glycerate-3P => serine (module M00020, partly present)]
1. 3-Phospho-D-glycerate <=> 3-Phosphonooxypyruvate. 3-Phospho-D-glycerate + NAD+ <=> 3-Phosphonooxypyruvate + NADH + H+ (R01513, EC 1.1.1.95). Catalysed by D-3-phosphoglycerate dehydrogenase / 2-oxoglutarate reductase: EDI_314570.
2. 3-Phosphonooxypyruvate <=> O-Phospho-L-serine. O-Phospho-L-serine + 2-Oxoglutarate <=> 3-Phosphonooxypyruvate + L-Glutamate (R04173, EC 2.6.1.52). Catalysed by phosphoserine aminotransferase: EDI_151280, EDI_201050.
3. O-Phospho-L-serine => L-Serine. Reaction R00582. No gene is listed for this step.

[Formaldehyde assimilation, ribulose monophosphate pathway (module M00345, partly present)]
1. D-Ribulose 5-phosphate + Formaldehyde <=> D-arabino-Hex-3-ulose 6-phosphate. Reaction R05338. No gene is listed for this step.
2. D-arabino-Hex-3-ulose 6-phosphate <=> D-Fructose 6-phosphate. Reaction R05339. No gene is listed for this step.
3. D-Fructose 6-phosphate <=> D-Fructose 1,6-bisphosphate. ATP + D-Fructose 6-phosphate <=> ADP + D-Fructose 1,6-bisphosphate (R00756, EC 2.7.1.11). Catalysed by 6-phosphofructokinase 1: EDI_004720, EDI_016560, EDI_347100.
4. D-Fructose 1,6-bisphosphate <=> D-Glyceraldehyde 3-phosphate. D-Fructose 1,6-bisphosphate <=> Glycerone phosphate + D-Glyceraldehyde 3-phosphate (R01068, EC 4.1.2.13). Catalysed by fructose-bisphosphate aldolase, class II: EDI_201730, EDI_295140.

[Further reactions]
3-Methyl-2-oxobutanoic acid <=> L-Valine. L-Valine + 2-Oxoglutarate <=> 3-Methyl-2-oxobutanoic acid + L-Glutamate (R01214, EC 2.6.1.42). Catalysed by branched-chain amino acid aminotransferase: EDI_168430.
(S)-3-Methyl-2-oxopentanoic acid <=> L-Isoleucine. L-Isoleucine + 2-Oxoglutarate <=> (S)-3-Methyl-2-oxopentanoic acid + L-Glutamate (R02199, EC 2.6.1.42). Catalysed by branched-chain amino acid aminotransferase: EDI_168430.
L-Threonine => 2-Oxobutanoate. L-Threonine <=> 2-Oxobutanoate + Ammonia (R00996, EC 4.3.1.19). Catalysed by threonine dehydratase: EDI_012350, EDI_127850.
L-Methionine => S-Adenosyl-L-methionine. Orthophosphate + Diphosphate + S-Adenosyl-L-methionine <=> ATP + L-Methionine + H2O (R00177, EC 2.5.1.6). Catalysed by S-adenosylmethionine synthetase: EDI_134010.
S-Adenosyl-L-homocysteine => S-Ribosyl-L-homocysteine. S-Adenosyl-L-homocysteine + H2O <=> S-Ribosyl-L-homocysteine + Adenine (R00194, EC 3.2.2.9). Catalysed by adenosylhomocysteine nucleosidase: EDI_026510.
L-Arginine => L-Ornithine + Urea. L-Arginine + H2O <=> L-Ornithine + Urea (R00551, EC 3.5.3.1). Catalysed by arginase: EDI_168450.
Phenylpyruvate => L-Phenylalanine. L-Phenylalanine + 2-Oxoglutarate <=> Phenylpyruvate + L-Glutamate (R00694, EC 2.6.1.1). Catalysed by aspartate aminotransferase: EDI_198870.
3-(4-Hydroxyphenyl)pyruvate => L-Tyrosine. L-Tyrosine + 2-Oxoglutarate <=> 3-(4-Hydroxyphenyl)pyruvate + L-Glutamate (R00734, EC 2.6.1.1). Catalysed by aspartate aminotransferase: EDI_198870.
D-Ribose 5-phosphate => 5-Phospho-alpha-D-ribose 1-diphosphate. ATP + D-Ribose 5-phosphate <=> AMP + 5-Phospho-alpha-D-ribose 1-diphosphate (R01049, EC 2.7.6.1). Catalysed by ribose-phosphate pyrophosphokinase: EDI_019120, EDI_061510.
L-Aspartate <=> Oxaloacetate. L-Aspartate + 2-Oxoglutarate <=> Oxaloacetate + L-Glutamate (R00355, EC 2.6.1.1). Catalysed by aspartate aminotransferase: EDI_198870.
L-Aspartate => L-Asparagine. ATP + L-Aspartate + Ammonia <=> AMP + Diphosphate + L-Asparagine (R00483, EC 6.3.1.1). Catalysed by aspartate--ammonia ligase: EDI_196240.
L-Glutamate => L-Glutamine. ATP + L-Glutamate + Ammonia <=> ADP + Orthophosphate + L-Glutamine (R00253, EC 6.3.1.2). Catalysed by glutamine synthetase: EDI_115920.
L-Serine => Pyruvate. L-Serine <=> Pyruvate + Ammonia (R00220, EC 4.3.1.19). Catalysed by threonine dehydratase: EDI_012350, EDI_127850.
2-Oxoglutarate <=> L-Glutamate. L-Alanine + 2-Oxoglutarate <=> Pyruvate + L-Glutamate (R00258, EC 2.6.1.2). Catalysed by alanine transaminase: EDI_092730, EDI_325280.
O-Phospho-L-serine => L-Cysteine. O-Phospho-L-serine + Hydrogen sulfide <=> L-Cysteine + Orthophosphate (R07274, EC 2.5.1.47). Catalysed by cysteine synthase: EDI_033260, EDI_052090, EDI_342060.
L-Leucine <=> 4-Methyl-2-oxopentanoate. L-Leucine + 2-Oxoglutarate <=> 4-Methyl-2-oxopentanoate + L-Glutamate (R01090, EC 2.6.1.42). Catalysed by branched-chain amino acid aminotransferase: EDI_168430.

[Modules complete in this genome]
Cysteine biosynthesis, serine => cysteine (M00021)
Glycolysis, core module involving three-carbon compounds (M00002)
PRPP biosynthesis, ribose-5P => PRPP (M00005)
